Mada106 (Talon-Jost/SynCom): methylglyoxal degradation VI
Organism: an organism or community that the file does not name
7 reactions and 11 genes.

- NAD + 1,2-Ethanediol <-> H+ + NADH + Glycolaldehyde in the cytosol. 1,2-Ethanediol:NAD+ oxidoreductase (EC 1.1.1.77), encoded by gnl_DSMZ_unitig_0_quiver_consensus_2879521_2878382.
- NAD + 1,2-Propanediol <-> H+ + NADH + L-Lactaldehyde in the cytosol. Propane-1,2-diol:NAD+ oxidoreductase (EC 1.1.1.77), encoded by gnl_DSMZ_unitig_0_quiver_consensus_2879521_2878382.
- NAD + (2S)-propane-1,2-diol <-> H+ + NADH + L-Lactaldehyde in the cytosol. (S)-Propane-1,2-diol:NAD+ oxidoreductase (EC 1.1.1.77), encoded by gnl_DSMZ_unitig_0_quiver_consensus_2879521_2878382.
- NAD + (R)-1,2-Propanediol <-> H+ + NADH + D-Lactaldehyde in the cytosol. (R)-Propane-1,2-diol:NAD+ oxidoreductase (EC 1.1.1.77), encoded by gnl_DSMZ_unitig_0_quiver_consensus_2879521_2878382.
- H2O + NAD + D-Lactaldehyde -> 2 H+ + NADH + D-Lactate in the cytosol. (R)-Lactaldehyde:NAD+ 2-oxidoreductase (EC 1.2.1.47), encoded by gnl_DSMZ_unitig_0_quiver_consensus_1021411_1022826 or gnl_DSMZ_unitig_0_quiver_consensus_1032977_1034404 or gnl_DSMZ_unitig_0_quiver_consensus_1567967_1566525 or gnl_DSMZ_unitig_0_quiver_consensus_2459018_2457528 or gnl_DSMZ_unitig_0_quiver_consensus_2879809_2881311 or gnl_DSMZ_unitig_0_quiver_consensus_3071881_3070472 or gnl_DSMZ_unitig_0_quiver_consensus_3193510_3192083.
- 2 Cytochrome c3+ + D-Lactate -> 2 H+ + Pyruvate + 2 Cytochrome c2+ in the cytosol. (R)-Lactate:ferricytochrome-c 2-oxidoreductase (EC 1.1.2.4), encoded by gnl_DSMZ_unitig_0_quiver_consensus_2585702_2586973.
- NAD + D-Lactaldehyde <-> H+ + NADH + 2-Oxopropanal in the cytosol. (R)-Lactaldehyde:NAD+ oxidoreductase (EC 1.1.1.21, 1.1.1.139), encoded by gnl_DSMZ_unitig_0_quiver_consensus_3015558_3014731 or gnl_DSMZ_unitig_0_quiver_consensus_3145534_3146394.

Genes: gnl_DSMZ_unitig_0_quiver_consensus_2585702_2586973, gnl_DSMZ_unitig_0_quiver_consensus_1021411_1022826, gnl_DSMZ_unitig_0_quiver_consensus_1032977_1034404, gnl_DSMZ_unitig_0_quiver_consensus_1567967_1566525, gnl_DSMZ_unitig_0_quiver_consensus_2459018_2457528, gnl_DSMZ_unitig_0_quiver_consensus_2879809_2881311, gnl_DSMZ_unitig_0_quiver_consensus_3071881_3070472, gnl_DSMZ_unitig_0_quiver_consensus_3193510_3192083, gnl_DSMZ_unitig_0_quiver_consensus_2879521_2878382, gnl_DSMZ_unitig_0_quiver_consensus_3015558_3014731, gnl_DSMZ_unitig_0_quiver_consensus_3145534_3146394